Reactions with no subsystem in an organism or community that the file does not name (part 2 of 3)
Subsystem of Model Exported from COBRA Toolbox (emilpaulitz/PCM), a genome-scale metabolic model of an organism or community that the file does not name. It holds 676 reactions and 525 genes.

134. NADPH:oxidized-thioredoxin oxidoreductase, EC 1.8.1.9
   NADPH + H+, proton + Thioredoxin disulfide + 0.14108 prot_O22229 => NADP+ + Thioredoxin  (chloroplast)
   Genes: At2g41680

135. beta-D-Glucose 6-phosphate ketol-isomerase, EC 5.3.1.9
   2 H+, proton + beta-D-glucose 6-phosphate + 0.00466817 prot_G01139 => D-Fructose 6-phosphate  (chloroplast)
   Genes: ATBla_1_4G31460

136. beta-D-Glucose 6-phosphate ketol-isomerase (reversible), EC 5.3.1.9
   D-Fructose 6-phosphate + 0.0239154 prot_G01139 => 2 H+, proton + beta-D-glucose 6-phosphate  (chloroplast)
   Genes: ATBla_1_4G31460

137. guanosine 3'-diphosphate 5'-triphosphate 5'-phosphohydrolase (reversible), EC 3.6.1.11, 3.6.1.40
   Orthophosphate + H+, proton + Guanosine 3',5'-bis(diphosphate) + 0.44804 prot_standard => H2O, water + Guanosine 3'-diphosphate 5'-triphosphate  (chloroplast)
   Note: GPR unknown but connects pppGpp and ppGpp, and for both there is evidence in the chloroplast

138. sucrose alpha-glucohydrolase, EC 3.2.1.20, 3.2.1.26, 3.2.1.48
   H2O, water + Sucrose + 0.0138969 prot_Q9FK88 => D-Fructose + alpha-D-Glucose  (chloroplast)
   Genes: At5g22510
   Note: Imported from aragem model, gpr from Uniprot

139. L-histidinol:NAD+ oxidoreductase, EC 1.1.1.23
   H2O, water + L-histidinol + 2 NAD+ + 0.399389 prot_Q9C5U8 => 2 NADH + 2 H+, proton + L-Histidine  (chloroplast)
   Genes: At5g63890
   Note: Imported from aragem model, gpr from Uniprot

140. ATP:adenylylsulfate 3'-phosphotransferase, EC 2.7.1.25
   Adenosine 5-triphosphate + H+, proton + Adenylyl selenate + 0.0304197 prot_Q43295 => Adenosine 5-diphosphate + 3'-Phosphoadenylyl selenate  (chloroplast)
   Genes: At2g14750
   Note: Imported from aragem model, gpr from Uniprot

141. rxn11637
   NADPH + 3'-Phosphoadenylyl selenate + 0.44804 prot_standard => NADP+ + Adenosine 3',5'-bisphosphate + 5 H+, proton + Selenite  (chloroplast)
   Note: Evidence and GPR from Uniprot or BRENDA

142. ATP:adenylylsulfate 3'-phosphotransferase, EC 2.7.1.25
   Adenosine 5-triphosphate + H+, proton + Adenylyl selenate + 0.0326562 prot_O49196 => Adenosine 5-diphosphate + 3'-Phosphoadenylyl selenate  (chloroplast)
   Genes: At4g39940
   Note: Imported from aragem model, gpr from Uniprot

143. ATP:adenylylsulfate 3'-phosphotransferase, EC 2.7.1.25
   Adenosine 5-triphosphate + H+, proton + Adenylyl selenate + 0.0347886 prot_Q84JF0 => Adenosine 5-diphosphate + 3'-Phosphoadenylyl selenate  (chloroplast)
   Genes: At5g67520
   Note: Imported from aragem model, gpr from Uniprot

144. NADH:quinone oxidoreductase, EC 1.6.5.2, 1.6.5.9
   NADH + H+, proton + Quinone + 0.44804 prot_standard => Hydroquinone + NAD+  (chloroplast)
   Note: Evidence and GPR from Uniprot or BRENDA

145. Alternative NAD(P)H-ubiquinone oxidoreductase
   O2, oxygen + 2 Hydroquinone + 2683.47 prot_Q56X52 => 2 H2O, water + 2 Quinone  (chloroplast)
   Genes: At4g22260

146. 5,10-Methenyltetrahydrofolate 5-hydrolase (decyclizing), EC 3.5.4.9
   H2O, water + 5,10-Methenyltetrahydrofolate + 0.0642185 prot_G01115 => H+, proton + 10-Formyltetrahydrofolate  (chloroplast)
   Genes: ATBla_1_4G10640

147. NADPH:quinone oxidoreductase, EC 1.6.5.10, 1.6.5.2
   NADPH + H+, proton + Quinone + 0.44804 prot_standard => NADP+ + Hydroquinone  (chloroplast)
   Note: Evidence and GPR from Uniprot or BRENDA

148. ferredoxin:thioredoxin disulfide oxidoreductase, EC 1.8.7.2
   2 H+, proton + 2 Reduced ferredoxin + Thioredoxin disulfide + 0.501648 prot_Q9SJ89 => 2 Oxidized ferredoxin + Thioredoxin  (chloroplast)
   Genes: At2g04700

149. FADH2:NAD+ oxidoreductase (reversible), EC 1.5.1.36, 1.5.1.37, 1.5.1.45
   NADH + FAD; Flavin adenine dinucleotide + H+, proton + 0.44804 prot_standard => FADH2 + NAD+  (chloroplast)
   Note: Added for modeling purpose. Some way of activating FAD must be present

150. magnesium-protoporphyrin-IX 13-monomethyl ester,NADPH:oxygen oxidoreductase (hydroxylating), EC 1.14.13.81
   3 NADPH + 3 O2, oxygen + 2 H+, proton + Magnesium protoporphyrin monomethyl ester + 1.47633 prot_Q9M591 => 5 H2O, water + 3 NADP+ + Divinylprotochlorophyllide  (chloroplast)
   Genes: At3g56940
   Note: Imported from aragem model, gpr from Uniprot

151. guanosine 3'-diphosphate 5'-triphosphate 5'-phosphohydrolase, EC 3.6.1.11, 3.6.1.40
   H2O, water + Guanosine 3'-diphosphate 5'-triphosphate + 0.44804 prot_standard => Orthophosphate + H+, proton + Guanosine 3',5'-bis(diphosphate)  (chloroplast)
   Note: GPR unknown but connects pppGpp and ppGpp, and for both there is evidence in the chloroplast

152. L-glutamate:ferredoxin oxidoreductase (deaminating), EC 1.4.7.1
   alpha-Ketoglutarate, 2-Oxoglutarate + 2 H+, proton + 2 Reduced ferredoxin + Ammonia + 0.30047 prot_G00470 => H2O, water + Glutamate + 2 Oxidized ferredoxin  (chloroplast)
   Genes: ATBla_1_2G40390

153. rxn03005, EC 2.1.2.2
   H2O, water + 5,10-Methenyltetrahydrofolate + 5-phosphoribosylglycineamide + 0.223403 prot_P52422 => 2 H+, proton + 5,6,7,8-Tetrahydrofolate + 5-phosphoribosyl-formylglycinamide  (chloroplast)
   Genes: At1g31220
   Note: Imported from aragem model, gpr from Uniprot

154. L-glutamate:ferredoxin oxidoreductase (deaminating), EC 1.4.7.1
   alpha-Ketoglutarate, 2-Oxoglutarate + 2 H+, proton + 2 Reduced ferredoxin + Ammonia + 0.298901 prot_G01511 => H2O, water + Glutamate + 2 Oxidized ferredoxin  (chloroplast)
   Genes: ATBla_1_5G13020

155. cyanoglycoside glucohydrolase, EC 3.2.1.21
   H2O, water + Cyanoglycoside + 0.44804 prot_standard => Glucose + Cyanohydrin  (chloroplast)
   Note: Imported from aragem model, gpr from Uniprot

156. UDPglucose:(S)-4-hydroxymandelonitrile beta-D-glucosyltransferase, EC 2.4.1.178, 2.4.1.63, 2.4.1.85
   UDP-Glucose + Cyanohydrin + 0.44804 prot_standard => Uridine diphosphate + H+, proton + Cyanoglycoside  (chloroplast)
   Note: Imported from aragem model, gpr from Uniprot

157. L-glutamate:ferredoxin oxidoreductase (deaminating), EC 1.4.7.1
   alpha-Ketoglutarate, 2-Oxoglutarate + 2 H+, proton + 2 Reduced ferredoxin + Ammonia + 0.40953 prot_G01282 => H2O, water + Glutamate + 2 Oxidized ferredoxin  (chloroplast)
   Genes: ATBla_1_5G52220

158. D-alanine:oxygen oxidoreductase (deaminating), EC 1.4.3.19, 1.4.3.3
   H2O, water + O2, oxygen + D-Alanine + 0.44804 prot_standard => Pyruvate + Hydrogen peroxide + Ammonia  (chloroplast)
   Note: Evidence and GPR from Uniprot or BRENDA

159. tRNA (N6-dimethylallyladenosine):sulfur-donor,S-adenosyl-L-methionine C2-methylthiotransferase (reversible), EC 2.8.4.3
   NADP+ + L-Methionine + H+, proton + 5'-Deoxyadenosine + 2-Methylthio-N6-dimethylallyladenine in tRNA + Adenosylhomocysteine + 13.1202 prot_G01001 => NADPH + tRNA containing 6-isopentenyladenosine + Sulfur donor + 2 S-Adenosylmethionine  (chloroplast)
   Genes: ATBla_1_4G43290

160. tRNA (N6-dimethylallyladenosine):sulfur-donor,S-adenosyl-L-methionine C2-methylthiotransferase, EC 2.8.4.3
   NADPH + tRNA containing 6-isopentenyladenosine + Sulfur donor + 2 S-Adenosylmethionine + 13.3701 prot_G01001 => NADP+ + L-Methionine + H+, proton + 5'-Deoxyadenosine + 2-Methylthio-N6-dimethylallyladenine in tRNA + Adenosylhomocysteine  (chloroplast)
   Genes: ATBla_1_4G43290

161. (reversible), EC 2.8.4.3
   NADP+ + L-Methionine + 5'-Deoxyadenosine + 2-Thio-N6-dimethylallyladenine in tRNA + 13.1202 prot_G01001 => NADPH + tRNA containing 6-isopentenyladenosine + Sulfur donor + S-Adenosylmethionine  (chloroplast)
   Genes: ATBla_1_4G43290

162. R10646, EC 2.8.4.3
   NADPH + tRNA containing 6-isopentenyladenosine + Sulfur donor + S-Adenosylmethionine + 13.3701 prot_G01001 => NADP+ + L-Methionine + 5'-Deoxyadenosine + 2-Thio-N6-dimethylallyladenine in tRNA  (chloroplast)
   Genes: ATBla_1_4G43290

163. R10647, EC 2.8.4.3
   2-Thio-N6-dimethylallyladenine in tRNA + S-Adenosylmethionine + 130.525 prot_G01001 => H+, proton + 2-Methylthio-N6-dimethylallyladenine in tRNA + Adenosylhomocysteine  (chloroplast)
   Genes: ATBla_1_4G43290

164. (reversible), EC 2.8.4.3
   H+, proton + 2-Methylthio-N6-dimethylallyladenine in tRNA + Adenosylhomocysteine + 140.633 prot_G01001 => 2-Thio-N6-dimethylallyladenine in tRNA + S-Adenosylmethionine  (chloroplast)
   Genes: ATBla_1_4G43290

165. adomet-dependent methyltransferase, EC 2.1.1.-
   Tetrahydropteroyltri-L-glutamate + S-Adenosylmethionine + 0.44804 prot_standard => H+, proton + 5-Methyltetrahydropteroyltri-L-glutamate + Adenosylhomocysteine  (chloroplast)
   Note: see doi.org/10.1074/jbc.M313250200

166. ATP:HCO3- phosphotransferase, EC 6.3.5.5
   Adenosine 5-triphosphate + 2 H+, proton + Bicarbonate + 1.25706 prot_G00815 => Adenosine 5-diphosphate + Carboxyphosphate  (chloroplast)
   Genes: ATBla_1_3G36820

167. R10949_EXP_1, EC 6.3.5.5
   Carboxyphosphate + Ammonia + 5.90899 prot_G00127 => Orthophosphate + 3 H+, proton + Carbamate  (chloroplast)
   Genes: ATBla_1_1G36610

168. R11227, EC 1.14.15.17
   O2, oxygen + 2 H+, proton + 2 Reduced ferredoxin + Pheophorbide a + 1.58349 prot_Q9FYC2 => H2O, water + 2 Oxidized ferredoxin + Epoxypheophorbide a  (chloroplast)
   Genes: At3g44880
   Note: Imported from aragem model, gpr from Uniprot

169. adomet-dependent methyltransferase (reversible), EC 2.1.1.-
   H+, proton + 5-Methyltetrahydropteroyltri-L-glutamate + Adenosylhomocysteine + 0.44804 prot_standard => Tetrahydropteroyltri-L-glutamate + S-Adenosylmethionine  (chloroplast)
   Note: see doi.org/10.1074/jbc.M313250200

170. R10949_EXP_2, EC 6.3.5.5
   Carboxyphosphate + Ammonia + 2.31694 prot_G00815 => Orthophosphate + 3 H+, proton + Carbamate  (chloroplast)
   Genes: ATBla_1_3G36820

171. L-cysteine:sulfur-acceptor sulfurtransferase, EC 2.8.1.7
   Cysteine + [Protein]-L-cysteine + 0.779852 prot_G00278 => L-Alanine + [Protein]-S-sulfanyl-L-cysteine  (chloroplast)
   Genes: ATBla_1_1G17360

172. L-cysteine:sulfur-acceptor sulfurtransferase (reversible), EC 2.8.1.7
   L-Alanine + [Protein]-S-sulfanyl-L-cysteine + 0.779852 prot_G00278 => Cysteine + [Protein]-L-cysteine  (chloroplast)
   Genes: ATBla_1_1G17360

173. [enzyme]-S-sulfanylcysteine:sulfur-acceptor sulfurtransferase, EC 2.8.1.7
   [Protein]-L-cysteine + [Enzyme]-S-sulfanylcysteine + 0.779852 prot_G00278 => [Enzyme]-cysteine + [Protein]-S-sulfanyl-L-cysteine  (chloroplast)
   Genes: ATBla_1_1G17360

174. [enzyme]-S-sulfanylcysteine:sulfur-acceptor sulfurtransferase (reversible), EC 2.8.1.7
   [Enzyme]-cysteine + [Protein]-S-sulfanyl-L-cysteine + 0.779852 prot_G00278 => [Protein]-L-cysteine + [Enzyme]-S-sulfanylcysteine  (chloroplast)
   Genes: ATBla_1_1G17360

175. R12689, EC 2.8.1.2
   Mercaptopyruvate + [Protein]-L-cysteine + 0.44804 prot_standard => Pyruvate + H+, proton + [Protein]-S-sulfanyl-L-cysteine  (chloroplast)
   Note: Evidence and GPR from Uniprot or BRENDA

176. 5,10-methylenetetrahydrofolate:NADP+ oxidoreductase (reversible), EC 1.5.1.5
   NADPH + 5,10-Methenyltetrahydrofolate + 0.0632741 prot_G01115 => NADP+ + 5,10-Methylenetetrahydrofolate  (chloroplast)
   Genes: ATBla_1_4G10640

177. 5,10-methylenetetrahydrofolate:NADP+ oxidoreductase, EC 1.5.1.5
   NADP+ + 5,10-Methylenetetrahydrofolate + 0.0632741 prot_G01115 => NADPH + 5,10-Methenyltetrahydrofolate  (chloroplast)
   Genes: ATBla_1_4G10640

178. 2-acetolactate methylmutase, EC 5.4.99.3
   2-Acetolactate + 0.44804 prot_standard => 3-Hydroxy-3-methyl-2-oxobutanoic acid  (chloroplast)
   Note: Evidence and GPR from Uniprot or BRENDA

179. usage_prot_G00137
   prot_pool => prot_G00137  (chloroplast)
   Genes: ATBla_1_1G37040

180. usage_prot_G00139
   prot_pool => prot_G00139  (chloroplast)
   Genes: ATBla_1_1G18270

181. usage_prot_G00140
   prot_pool => prot_G00140  (chloroplast)
   Genes: ATBla_1_1G42260

182. usage_prot_G00151
   prot_pool => prot_G00151  (chloroplast)
   Genes: ATBla_1_1G40540

183. usage_prot_G00154
   prot_pool => prot_G00154  (chloroplast)
   Genes: ATBla_1_1G42520

184. usage_prot_G00157
   prot_pool => prot_G00157  (chloroplast)
   Genes: ATBla_1_1G62130

185. usage_prot_G00159
   prot_pool => prot_G00159  (chloroplast)
   Genes: ATBla_1_1G24490

186. usage_prot_G00176
   prot_pool => prot_G00176  (chloroplast)
   Genes: ATBla_1_1G72200

187. usage_prot_G00189
   prot_pool => prot_G00189  (chloroplast)
   Genes: ATBla_1_1G65010

188. usage_prot_G00192
   prot_pool => prot_G00192  (chloroplast)
   Genes: ATBla_1_1G36180

189. usage_prot_G00200
   prot_pool => prot_G00200  (chloroplast)
   Genes: ATBla_1_1G69920

190. usage_prot_G00203
   prot_pool => prot_G00203  (chloroplast)
   Genes: ATBla_1_1G54940

191. usage_prot_G00204
   prot_pool => prot_G00204  (chloroplast)
   Genes: ATBla_1_1G30030

192. usage_prot_G00209
   prot_pool => prot_G00209  (chloroplast)
   Genes: ATBla_1_1G47580

193. usage_prot_G00212
   prot_pool => prot_G00212  (chloroplast)
   Genes: ATBla_1_1G38730

194. usage_prot_G00222
   prot_pool => prot_G00222  (chloroplast)
   Genes: ATBla_1_1G63110

195. usage_prot_G00223
   prot_pool => prot_G00223  (chloroplast)
   Genes: ATBla_1_1G17390

196. usage_prot_G00234
   prot_pool => prot_G00234  (chloroplast)
   Genes: ATBla_1_1G28530

197. usage_prot_G00236
   prot_pool => prot_G00236  (chloroplast)
   Genes: ATBla_1_1G25900

198. usage_prot_G00241
   prot_pool => prot_G00241  (chloroplast)
   Genes: ATBla_1_1G70910

199. usage_prot_G00245
   prot_pool => prot_G00245  (chloroplast)
   Genes: ATBla_1_1G10080

200. usage_prot_G00248
   prot_pool => prot_G00248  (chloroplast)
   Genes: ATBla_1_1G66160

201. usage_prot_G00250
   prot_pool => prot_G00250  (chloroplast)
   Genes: ATBla_1_1G67410

202. usage_prot_G00253
   prot_pool => prot_G00253  (chloroplast)
   Genes: ATBla_1_1G56700

203. usage_prot_G00264
   prot_pool => prot_G00264  (chloroplast)
   Genes: ATBla_1_1G55350

204. usage_prot_G00272
   prot_pool => prot_G00272  (chloroplast)
   Genes: ATBla_1_1G24770

205. usage_prot_G00278
   prot_pool => prot_G00278  (chloroplast)
   Genes: ATBla_1_1G17360

206. usage_prot_G00280
   prot_pool => prot_G00280  (chloroplast)
   Genes: ATBla_1_1G49570

207. usage_prot_G00282
   prot_pool => prot_G00282  (chloroplast)
   Genes: ATBla_1_1G12060

208. usage_prot_G00293
   prot_pool => prot_G00293  (chloroplast)
   Genes: ATBla_1_1G27370

209. usage_prot_G00295
   prot_pool => prot_G00295  (chloroplast)
   Genes: ATBla_1_1G19640

210. usage_prot_G00297
   prot_pool => prot_G00297  (chloroplast)
   Genes: ATBla_1_1G21820

211. usage_prot_G00299
   prot_pool => prot_G00299  (chloroplast)
   Genes: ATBla_1_1G60210

212. usage_prot_G00300
   prot_pool => prot_G00300  (chloroplast)
   Genes: ATBla_1_1G38960

213. usage_prot_G00311
   prot_pool => prot_G00311  (chloroplast)
   Genes: ATBla_1_1G18680

214. usage_prot_G00313
   prot_pool => prot_G00313  (chloroplast)
   Genes: ATBla_1_1G26470

215. usage_prot_G00314
   prot_pool => prot_G00314  (chloroplast)
   Genes: ATBla_1_1G50790

216. usage_prot_G00316
   prot_pool => prot_G00316  (chloroplast)
   Genes: ATBla_1_1G56670

217. usage_prot_G00320
   prot_pool => prot_G00320  (chloroplast)
   Genes: ATBla_1_1G44630

218. usage_prot_G00330
   prot_pool => prot_G00330  (chloroplast)
   Genes: ATBla_1_1G37930

219. usage_prot_G00333
   prot_pool => prot_G00333  (chloroplast)
   Genes: ATBla_1_1G30810

220. usage_prot_G00335
   prot_pool => prot_G00335  (chloroplast)
   Genes: ATBla_1_1G54930

221. usage_prot_G00340
   prot_pool => prot_G00340  (chloroplast)
   Genes: ATBla_1_1G17380

222. usage_prot_G00346
   prot_pool => prot_G00346  (chloroplast)
   Genes: ATBla_1_1G32530

223. usage_prot_G00352
   prot_pool => prot_G00352  (chloroplast)
   Genes: ATBla_1_1G15580

224. usage_prot_G00356
   prot_pool => prot_G00356  (chloroplast)
   Genes: ATBla_1_1G30590

225. usage_prot_G00361
   prot_pool => prot_G00361  (chloroplast)
   Genes: ATBla_1_1G33100

226. usage_prot_G00369
   prot_pool => prot_G00369  (chloroplast)
   Genes: ATBla_1_1G60030

227. usage_prot_G00371
   prot_pool => prot_G00371  (chloroplast)
   Genes: ATBla_1_1G62210

228. usage_prot_G00374
   prot_pool => prot_G00374  (chloroplast)
   Genes: ATBla_1_1G22960

229. usage_prot_G00380
   prot_pool => prot_G00380  (chloroplast)
   Genes: ATBla_1_1G38600

230. usage_prot_G00382
   prot_pool => prot_G00382  (chloroplast)
   Genes: ATBla_1_1G64760

231. usage_prot_G00385
   prot_pool => prot_G00385  (chloroplast)
   Genes: ATBla_1_1G41920

232. usage_prot_G00387
   prot_pool => prot_G00387  (chloroplast)
   Genes: ATBla_1_1G52210

233. usage_prot_G00388
   prot_pool => prot_G00388  (chloroplast)
   Genes: ATBla_1_1G66170

234. usage_prot_G00392
   prot_pool => prot_G00392  (chloroplast)
   Genes: ATBla_1_1G51300

235. usage_prot_G00403
   prot_pool => prot_G00403  (chloroplast)
   Genes: ATBla_1_1G66410

236. usage_prot_G00409
   prot_pool => prot_G00409  (chloroplast)
   Genes: ATBla_1_1G18740

237. usage_prot_G00410
   prot_pool => prot_G00410  (chloroplast)
   Genes: ATBla_1_1G17240

238. usage_prot_G00413
   prot_pool => prot_G00413  (chloroplast)
   Genes: ATBla_1_1G58040

239. usage_prot_G00414
   prot_pool => prot_G00414  (chloroplast)
   Genes: ATBla_1_1G32610

240. usage_prot_G00415
   prot_pool => prot_G00415  (chloroplast)
   Genes: ATBla_1_2G42920

241. usage_prot_G00418
   prot_pool => prot_G00418  (chloroplast)
   Genes: ATBla_1_2G44520

242. usage_prot_G00426
   prot_pool => prot_G00426  (chloroplast)
   Genes: ATBla_1_2G36850

243. usage_prot_G00440
   prot_pool => prot_G00440  (chloroplast)
   Genes: ATBla_1_2G29880

244. usage_prot_G00450
   prot_pool => prot_G00450  (chloroplast)
   Genes: ATBla_1_2G22720

245. usage_prot_G00455
   prot_pool => prot_G00455  (chloroplast)
   Genes: ATBla_1_2G21180

246. usage_prot_G00465
   prot_pool => prot_G00465  (chloroplast)
   Genes: ATBla_1_2G34640

247. usage_prot_G00466
   prot_pool => prot_G00466  (chloroplast)
   Genes: ATBla_1_2G27630

248. usage_prot_G00467
   prot_pool => prot_G00467  (chloroplast)
   Genes: ATBla_1_2G21350

249. usage_prot_G00470
   prot_pool => prot_G00470  (chloroplast)
   Genes: ATBla_1_2G40390

250. usage_prot_G00474
   prot_pool => prot_G00474  (chloroplast)
   Genes: ATBla_1_2G28310

251. usage_prot_G00476
   prot_pool => prot_G00476  (chloroplast)
   Genes: ATBla_1_2G18760

252. usage_prot_G00485
   prot_pool => prot_G00485  (chloroplast)
   Genes: ATBla_1_2G26010

253. usage_prot_G00486
   prot_pool => prot_G00486  (chloroplast)
   Genes: ATBla_1_2G29520

254. usage_prot_G00493
   prot_pool => prot_G00493  (chloroplast)
   Genes: ATBla_1_2G44390

255. usage_prot_G00498
   prot_pool => prot_G00498  (chloroplast)
   Genes: ATBla_1_2G42960

256. usage_prot_G00499
   prot_pool => prot_G00499  (chloroplast)
   Genes: ATBla_1_2G14010

257. usage_prot_G00502
   prot_pool => prot_G00502  (chloroplast)
   Genes: ATBla_1_2G20240

258. usage_prot_G00511
   prot_pool => prot_G00511  (chloroplast)
   Genes: ATBla_1_2G42310

259. usage_prot_G00516
   prot_pool => prot_G00516  (chloroplast)
   Genes: ATBla_1_2G10120

260. usage_prot_G00526
   prot_pool => prot_G00526  (chloroplast)
   Genes: ATBla_1_2G16860

261. usage_prot_G00531
   prot_pool => prot_G00531  (chloroplast)
   Genes: ATBla_1_2G16280

262. usage_prot_G00540
   prot_pool => prot_G00540  (chloroplast)
   Genes: ATBla_1_2G22150

263. usage_prot_G00544
   prot_pool => prot_G00544  (chloroplast)
   Genes: ATBla_1_2G17800

264. usage_prot_G00550
   prot_pool => prot_G00550  (chloroplast)
   Genes: ATBla_1_2G41240

265. usage_prot_G00554
   prot_pool => prot_G00554  (chloroplast)
   Genes: ATBla_1_2G22170

266. usage_prot_G00555
   prot_pool => prot_G00555  (chloroplast)
   Genes: ATBla_1_2G46010

267. usage_prot_G00557
   prot_pool => prot_G00557  (chloroplast)
   Genes: ATBla_1_2G39650

268. usage_prot_G00558
   prot_pool => prot_G00558  (chloroplast)
   Genes: ATBla_1_2G22350

269. ATP:Sedoheptulose 7-phosphate 1-phosphotransferase, EC 2.7.1.11
   Adenosine 5-triphosphate + Sedoheptulose 7-phosphate + 0.0380509 prot_G00558 => Adenosine 5-diphosphate + H+, proton + Sedoheptulose 1,7-bisphosphate  (chloroplast)
   Genes: ATBla_1_2G22350

270. usage_prot_G00560
   prot_pool => prot_G00560  (chloroplast)
   Genes: ATBla_1_2G34300

271. usage_prot_G00578
   prot_pool => prot_G00578  (chloroplast)
   Genes: ATBla_1_2G44640

272. usage_prot_G00580
   prot_pool => prot_G00580  (chloroplast)
   Genes: ATBla_1_2G19970

273. usage_prot_G00583
   prot_pool => prot_G00583  (chloroplast)
   Genes: ATBla_1_2G43280

274. usage_prot_G00584
   prot_pool => prot_G00584  (chloroplast)
   Genes: ATBla_1_2G38220

275. usage_prot_G00591
   prot_pool => prot_G00591  (chloroplast)
   Genes: ATBla_1_2G43750

276. usage_prot_G00592
   prot_pool => prot_G00592  (chloroplast)
   Genes: ATBla_1_2G21590

277. usage_prot_G00600
   prot_pool => prot_G00600  (chloroplast)
   Genes: ATBla_1_2G11340

278. usage_prot_G00604
   prot_pool => prot_G00604  (chloroplast)
   Genes: ATBla_1_2G37200

279. usage_prot_G00605
   prot_pool => prot_G00605  (chloroplast)
   Genes: ATBla_1_2G20700

280. usage_prot_G00606
   prot_pool => prot_G00606  (chloroplast)
   Genes: ATBla_1_2G38400

281. usage_prot_G00608
   prot_pool => prot_G00608  (chloroplast)
   Genes: ATBla_1_2G29060

282. usage_prot_G00613
   prot_pool => prot_G00613  (chloroplast)
   Genes: ATBla_1_2G27290

283. usage_prot_G00617
   prot_pool => prot_G00617  (chloroplast)
   Genes: ATBla_1_2G13710

284. usage_prot_G00625
   prot_pool => prot_G00625  (chloroplast)
   Genes: ATBla_1_2G33870

285. usage_prot_G00634
   prot_pool => prot_G00634  (chloroplast)
   Genes: ATBla_1_2G26380

286. usage_prot_G00641
   prot_pool => prot_G00641  (chloroplast)
   Genes: ATBla_1_2G44530

287. usage_prot_G00646
   prot_pool => prot_G00646  (chloroplast)
   Genes: ATBla_1_2G40820

288. usage_prot_G00648
   prot_pool => prot_G00648  (chloroplast)
   Genes: ATBla_1_2G38590

289. usage_prot_G00649
   prot_pool => prot_G00649  (chloroplast)
   Genes: ATBla_1_2G17480

290. usage_prot_G00656
   prot_pool => prot_G00656  (chloroplast)
   Genes: ATBla_1_3G52700

291. usage_prot_G00663
   prot_pool => prot_G00663  (chloroplast)
   Genes: ATBla_1_3G43360

292. usage_prot_G00669
   prot_pool => prot_G00669  (chloroplast)
   Genes: ATBla_1_3G49210

293. usage_prot_G00678
   prot_pool => prot_G00678  (chloroplast)
   Genes: ATBla_1_3G25280

294. usage_prot_G00680
   prot_pool => prot_G00680  (chloroplast)
   Genes: ATBla_1_3G11690

295. usage_prot_G00684
   prot_pool => prot_G00684  (chloroplast)
   Genes: ATBla_1_3G38310

296. usage_prot_G00686
   prot_pool => prot_G00686  (chloroplast)
   Genes: ATBla_1_3G23530

297. usage_prot_G00688
   prot_pool => prot_G00688  (chloroplast)
   Genes: ATBla_1_3G11700

298. usage_prot_G00689
   prot_pool => prot_G00689  (chloroplast)
   Genes: ATBla_1_3G25000

299. usage_prot_G00690
   prot_pool => prot_G00690  (chloroplast)
   Genes: ATBla_1_3G31670

300. usage_prot_G00701
   prot_pool => prot_G00701  (chloroplast)
   Genes: ATBla_1_3G28680

301. usage_prot_G00708
   prot_pool => prot_G00708  (chloroplast)
   Genes: ATBla_1_3G23470

302. usage_prot_G00712
   prot_pool => prot_G00712  (chloroplast)
   Genes: ATBla_1_3G53920

303. usage_prot_G00715
   prot_pool => prot_G00715  (chloroplast)
   Genes: ATBla_1_3G51550

304. usage_prot_G00720
   prot_pool => prot_G00720  (chloroplast)
   Genes: ATBla_1_3G32120

305. usage_prot_G00731
   prot_pool => prot_G00731  (chloroplast)
   Genes: ATBla_1_3G54140

306. usage_prot_G00735
   prot_pool => prot_G00735  (chloroplast)
   Genes: ATBla_1_3G13880

307. usage_prot_G00736
   prot_pool => prot_G00736  (chloroplast)
   Genes: ATBla_1_3G34770

308. usage_prot_G00737
   prot_pool => prot_G00737  (chloroplast)
   Genes: ATBla_1_3G51350

309. usage_prot_G00743
   prot_pool => prot_G00743  (chloroplast)
   Genes: ATBla_1_3G34750

310. usage_prot_G00745
   prot_pool => prot_G00745  (chloroplast)
   Genes: ATBla_1_3G30770

311. usage_prot_G00746
   prot_pool => prot_G00746  (chloroplast)
   Genes: ATBla_1_3G11080

312. usage_prot_G00749
   prot_pool => prot_G00749  (chloroplast)
   Genes: ATBla_1_3G10200

313. usage_prot_G00751
   prot_pool => prot_G00751  (chloroplast)
   Genes: ATBla_1_3G52390

314. usage_prot_G00753
   prot_pool => prot_G00753  (chloroplast)
   Genes: ATBla_1_3G32200

315. usage_prot_G00764
   prot_pool => prot_G00764  (chloroplast)
   Genes: ATBla_1_3G33150

316. usage_prot_G00780
   prot_pool => prot_G00780  (chloroplast)
   Genes: ATBla_1_3G55800

317. usage_prot_G00783
   prot_pool => prot_G00783  (chloroplast)
   Genes: ATBla_1_3G35670

318. usage_prot_G00788
   prot_pool => prot_G00788  (chloroplast)
   Genes: ATBla_1_3G44500

319. usage_prot_G00795
   prot_pool => prot_G00795  (chloroplast)
   Genes: ATBla_1_3G33170

320. usage_prot_G00799
   prot_pool => prot_G00799  (chloroplast)
   Genes: ATBla_1_3G15530

321. usage_prot_G00813
   prot_pool => prot_G00813  (chloroplast)
   Genes: ATBla_1_3G50590

322. usage_prot_G00815
   prot_pool => prot_G00815  (chloroplast)
   Genes: ATBla_1_3G36820

323. usage_prot_G00820
   prot_pool => prot_G00820  (chloroplast)
   Genes: ATBla_1_3G34760

324. usage_prot_G00821
   prot_pool => prot_G00821  (chloroplast)
   Genes: ATBla_1_3G55070

325. usage_prot_G00829
   prot_pool => prot_G00829  (chloroplast)
   Genes: ATBla_1_3G16850

326. usage_prot_G00831
   prot_pool => prot_G00831  (chloroplast)
   Genes: ATBla_1_3G30300

327. usage_prot_G00833
   prot_pool => prot_G00833  (chloroplast)
   Genes: ATBla_1_3G25400

328. usage_prot_G00840
   prot_pool => prot_G00840  (chloroplast)
   Genes: ATBla_1_3G30360

329. usage_prot_G00841
   prot_pool => prot_G00841  (chloroplast)
   Genes: ATBla_1_3G10570

330. usage_prot_G00843
   prot_pool => prot_G00843  (chloroplast)
   Genes: ATBla_1_3G11680

331. usage_prot_G00846
   prot_pool => prot_G00846  (chloroplast)
   Genes: ATBla_1_3G46500

332. usage_prot_G00848
   prot_pool => prot_G00848  (chloroplast)
   Genes: ATBla_1_3G11860

333. usage_prot_G00850
   prot_pool => prot_G00850  (chloroplast)
   Genes: ATBla_1_3G35880

334. usage_prot_G00854
   prot_pool => prot_G00854  (chloroplast)
   Genes: ATBla_1_3G24010

335. usage_prot_G00858
   prot_pool => prot_G00858  (chloroplast)
   Genes: ATBla_1_3G45410

336. usage_prot_G00862
   prot_pool => prot_G00862  (chloroplast)
   Genes: ATBla_1_3G50220

337. usage_prot_G00866
   prot_pool => prot_G00866  (chloroplast)
   Genes: ATBla_1_3G19980

338. usage_prot_G00869
   prot_pool => prot_G00869  (chloroplast)
   Genes: ATBla_1_3G41240

339. usage_prot_G00873
   prot_pool => prot_G00873  (chloroplast)
   Genes: ATBla_1_3G10130

340. usage_prot_G00878
   prot_pool => prot_G00878  (chloroplast)
   Genes: ATBla_1_3G18820

341. usage_prot_G00880
   prot_pool => prot_G00880  (chloroplast)
   Genes: ATBla_1_3G10510

342. usage_prot_G00891
   prot_pool => prot_G00891  (chloroplast)
   Genes: ATBla_1_3G23620

343. usage_prot_G00896
   prot_pool => prot_G00896  (chloroplast)
   Genes: ATBla_1_3G53010

344. usage_prot_G00899
   prot_pool => prot_G00899  (chloroplast)
   Genes: ATBla_1_3G49660

345. usage_prot_G00900
   prot_pool => prot_G00900  (chloroplast)
   Genes: ATBla_1_3G47450

346. usage_prot_G00905
   prot_pool => prot_G00905  (chloroplast)
   Genes: ATBla_1_3G48730

347. usage_prot_G00906
   prot_pool => prot_G00906  (chloroplast)
   Genes: ATBla_1_3G29550

348. usage_prot_G00911
   prot_pool => prot_G00911  (chloroplast)
   Genes: ATBla_1_3G55910

349. usage_prot_G00920
   prot_pool => prot_G00920  (chloroplast)
   Genes: ATBla_1_3G52960

350. usage_prot_G00926
   prot_pool => prot_G00926  (chloroplast)
   Genes: ATBla_1_3G21590

351. usage_prot_G00931
   prot_pool => prot_G00931  (chloroplast)
   Genes: ATBla_1_3G34200

352. usage_prot_G00932
   prot_pool => prot_G00932  (chloroplast)
   Genes: ATBla_1_3G50200

353. usage_prot_G00938
   prot_pool => prot_G00938  (chloroplast)
   Genes: ATBla_1_3G34840

354. usage_prot_G00942
   prot_pool => prot_G00942  (chloroplast)
   Genes: ATBla_1_3G44340

355. usage_prot_G00951
   prot_pool => prot_G00951  (chloroplast)
   Genes: ATBla_1_3G38100

356. usage_prot_G00953
   prot_pool => prot_G00953  (chloroplast)
   Genes: ATBla_1_3G23590

357. usage_prot_G00962
   prot_pool => prot_G00962  (chloroplast)
   Genes: ATBla_1_4G31680

358. usage_prot_G00963
   prot_pool => prot_G00963  (chloroplast)
   Genes: ATBla_1_4G27740

359. usage_prot_G00976
   prot_pool => prot_G00976  (chloroplast)
   Genes: ATBla_1_4G25680

360. usage_prot_G00978
   prot_pool => prot_G00978  (chloroplast)
   Genes: ATBla_1_4G10520

361. usage_prot_G00980
   prot_pool => prot_G00980  (chloroplast)
   Genes: ATBla_1_4G34000

362. usage_prot_G00981
   prot_pool => prot_G00981  (chloroplast)
   Genes: ATBla_1_4G45840

363. usage_prot_G00988
   prot_pool => prot_G00988  (chloroplast)
   Genes: ATBla_1_4G33920

364. usage_prot_G00990
   prot_pool => prot_G00990  (chloroplast)
   Genes: ATBla_1_4G33800

365. usage_prot_G00992
   prot_pool => prot_G00992  (chloroplast)
   Genes: ATBla_1_4G21820

366. usage_prot_G00993
   prot_pool => prot_G00993  (chloroplast)
   Genes: ATBla_1_4G39940

367. usage_prot_G00994
   prot_pool => prot_G00994  (chloroplast)
   Genes: ATBla_1_4G29120